# Bacterial secretion system - Thauera humireducens SgZ-1
KEGG pathway thu03070
Organism: Thauera humireducens SgZ-1 (Prokaryotes > Bacteria > Betaproteobacteria > Thauera)
Genes are placed on KEGG's reference pathway by orthology. The organism may not use every step.
Class: Environmental Information Processing > Membrane transport

Genes
* AC731_010915: channel protein TolC [K12340]
* AC731_003395: type II secretion system protein GspD [K02453]
* AC731_003400: hypothetical protein [K02452]
* AC731_003385: type II secretion system protein GspF [K02455]
* AC731_003380: type II secretion system protein GspG [K02456]
* AC731_003375: hypothetical protein [K02457]
* AC731_003370: hypothetical protein [K02458]
* AC731_003365: hypothetical protein [K02459]
* AC731_003360: hypothetical protein [K02461]
* AC731_003355: hypothetical protein [K02462]
* AC731_003390: type II secretion system protein GspE [K02454; EC 7.4.2.8]
* AC731_018645: preprotein translocase subunit SecD [K03072]
* AC731_018640: preprotein translocase subunit SecF [K03074]
* AC731_011660: preprotein translocase subunit SecE [K03073]
* AC731_002085: preprotein translocase subunit SecG [K03075]
* secY (AC731_011495): preprotein translocase subunit SecY [K03076]
* AC731_018650: preprotein translocase subunit YajC [K03210]
* AC731_014750: membrane protein insertase YidC [K03217]
* secA (AC731_018580): preprotein translocase subunit SecA [K03070; EC 7.4.2.8]
* AC731_012285: signal recognition particle-docking protein FtsY [K03110]
* AC731_009880: preprotein translocase subunit SecB [K03071]
* AC731_010840: signal recognition particle protein [K03106; EC 3.6.5.4]
* AC731_018115: preprotein translocase subunit TatA [K03116]
* AC731_018120: twin arginine-targeting protein translocase TatB [K03117]
* AC731_018125: twin-arginine protein translocation system subunit TatC [K03118]
